One subsystem of 1423802.4 (emmamglass/ProbioticsAndWomensHealth), a genome-scale metabolic model of Lentilactobacillus senioris DSM 24302 = JCM 17472: 13 reactions and 12 genes.
The model file names no subsystems; reactions are grouped by the subsystem or pathway that their identifiers have in BiGG, VMH, KEGG or MetaCyc, so a group may be only a fragment of its pathway.
Gene identifiers with a prefix, such as dex:HWD60_13890, appear to be sequence matches in KEGG and can belong to other species.

1. 2,3-Dehydroadipyl-Coa Hydratase, EC 4.2.1.17
   (3S)-3-Hydroxyadipyl-CoA <-> 5-Carboxy-2-pentenoyl-CoA + H2O  (cytosol)
   Genes: dex:HWD60_13890

2. Phenylalanine Transaminase, EC 2.6.1.1, 2.6.1.5, 2.6.1.57
   Phenylpyruvate + L-Glutamate <-> L-Phenylalanine + 2-Oxoglutarate  (cytosol)
   Genes: barb:AOA66_0838 or mdv:C5Q96_00430

3. Phenylalanine Ammonia-Lyase, EC 4.3.1.24, 4.3.1.25, 4.3.1.5
   L-Phenylalanine -> NH3 + (E)-Cinnamate  (cytosol)

4. trans-Cinnamate,NADH:oxygen oxidoreductase (2,3-hydroxylating), EC 1.14.12.19
   (E)-Cinnamate + NADH + O2 + H+ -> cis-3-(3-Carboxyethenyl)-3,5-cyclohexadiene-1,2-diol + NAD  (cytosol)
   Genes: sphx:E5675_06150

5. rxn01039
   NADH + Acetate + 2 H+ + Benzoate <-> 2 H2O + NAD + (E)-Cinnamate  (cytosol)

6. L-Phenylalanine:oxygen 2-oxidoreductase (decarboxylating), EC 1.11.1.21, 1.11.1.7, 1.13.12.9
   O2 + L-Phenylalanine -> 2-Phenylacetamide + H2O + CO2  (cytosol)

7. 2-phenylacetamide amidohydrolase, EC 3.5.1.4
   2-Phenylacetamide + H2O + H+ <-> PACT + NH3  (cytosol)
   Genes: lagg:B0E33_10030 or vei:Veis_0353 or lgn:ABM34_06705

8. Phenylacetate-Coa Ligase, EC 6.2.1.30
   ATP + CoA + PACT -> Phenylacetyl-CoA + PPi + AMP + 2 H+  (cytosol)
   Genes: dov:DSCO28_35770 or dba:Dbac_1405 or dwd:DSCW_47150

9. Phenylglyoxylate:Nad+ Oxidoreductase (Coa Benzoylating), EC 1.2.1.58
   Benzoylformate + NAD + CoA <-> Benzoyl-CoA + NADH + CO2  (cytosol)
   Genes: magn:WV31_20650

10. 3-phenylpropanoate,NADH:oxygen oxidoreductase (2,3-hydroxylating), EC 1.14.12.19
   Phenylpropanoate + NADH + O2 + H+ -> cis-3-(3-carboxyethyl)-3,5-cyclohexadiene-1,2-diol + NAD  (cytosol)
   Genes: sphx:E5675_06150

11. Acetaldehyde Dehydrogenase (Acetylating), EC 1.2.1.10
   NAD + CoA + Acetaldehyde <-> NADH + Acetyl-CoA + H+  (cytosol)
   Genes: lcu:PL11_004740

12. Succinyl-CoA:acetyl-CoA C-acyltransferase, EC 2.3.1.-, 2.3.1.16, 2.3.1.174
   Acetyl-CoA + Succinyl-CoA <-> 3-Oxoadipyl-CoA + CoA  (cytosol)

13. (S)-3-hydroxyacyl-CoA:NAD+ oxidoreductase, EC 1.1.1.157, 1.1.1.35
   (3S)-3-Hydroxyadipyl-CoA + NAD <-> NADH + H+ + 3-Oxoadipyl-CoA  (cytosol)

Subsystem: Phenylalanine metabolism